De Novo Triacylglycerol Biosynthesis TG(14:0/22:1(13Z)/24:1(15Z)) (SMP0016559, PW017434)

Organism: Homo sapiens
Category: Metabolite Pathway / Metabolic

Reactions and transport
1. NADH + Dihydroxyacetone phosphate + Hydrogen Ion => NAD + Glycerol 3-phosphate; catalyst: Glycerol-3-phosphate dehydrogenase [NAD(+)], cytoplasmic (GPD1)
2. Tetradecanoyl-CoA + Glycerol 3-phosphate => Coenzyme A + LPA(14:0/0:0); catalyst: Glycerol-3-phosphate acyltransferase 1, mitochondrial (GPAM)
3. LPA(14:0/0:0) + Erucoyl-CoA => Coenzyme A + PA(14:0/22:1(13Z)); catalyst: 1-acyl-sn-glycerol-3-phosphate acyltransferase alpha (AGPAT1)
4. Water + PA(14:0/22:1(13Z)) => Phosphate + DG(14:0/22:1(13Z)/0:0); catalyst: Phosphatidate phosphatase LPIN1 (LPIN1)
5. Nervonoyl-CoA + DG(14:0/22:1(13Z)/0:0) => Coenzyme A + TG(14:0/22:1(13Z)/24:1(15Z)); catalyst: Diacylglycerol O-acyltransferase 1 (DGAT1)

Linked pathways
Glycolysis via Dihydroxyacetone phosphate

Proteins
Glycerol-3-phosphate acyltransferase 1, mitochondrial (GPAM, Q9HCL2); Glycerol-3-phosphate dehydrogenase [NAD(+)], cytoplasmic (GPD1, P21695); 1-acyl-sn-glycerol-3-phosphate acyltransferase alpha (AGPAT1, Q99943); Diacylglycerol O-acyltransferase 1 (DGAT1, O75907); Phosphatidate phosphatase LPIN1 (LPIN1, Q14693)

Metabolites
Coenzyme A; DG(14:0/22:1(13Z)/0:0); Dihydroxyacetone phosphate; Erucoyl-CoA; Glycerol 3-phosphate; Hydrogen Ion; LPA(14:0/0:0); NAD; NADH; Nervonoyl-CoA; PA(14:0/22:1(13Z)); Phosphate; TG(14:0/22:1(13Z)/24:1(15Z)); Tetradecanoyl-CoA; Water

Description
A triglyceride (TG, triacylglycerol, TAG, or triacylglyceride) is an ester derived from glycerol and three fatty acids. Triglycerides are the main constituents of body fat in humans and other animals, as well as vegetable fat. They are also present in the blood to enable the bidirectional transference of adipose fat and blood glucose from the liver, and are a major component of human skin oils. (Wikipedia) De novo biosynthesis of triglycerides is also known as the phosphatidic acid pathway, and it is mainly associated with the liver and adipose tissue. All membrane-localized enzymes are coloured dark green in the image. First, dihydroxyacetone phosphate (or glycerone phosphate) from glycolysis is used by the cytosolic enzyme glycerol-3-phosphate dehydrogenase [NAD(+)] to synthesize sn-glycerol 3-phosphate. Second, the mitochondrial outer membrane enzyme glycerol-3-phosphate acyltransferase esterifies an acyl-group to the sn-1 position of sn-glycerol 3-phosphate to form 1-acyl-sn-glycerol 3-phosphate (lysophosphatidic acid or LPA). The next three steps are localized to the endoplasmic reticulum membrane. The enzyme 1-acyl-sn-glycerol-3-phosphate acyltransferase converts LPA into phosphatidic acid (1,2-diacyl-sn-glycerol 3-phosphate) by esterifying an acyl-group to the sn-2 position of the glycerol backbone. Next, magnesium-dependent phosphatidate phosphatase catalyzes the conversion of phosphatidic acid into diacylglycerol. Last, the enzyme diacylglycerol O-acyltransferase synthesizes triacylglycerol from diacylglycerol and a fatty acyl-CoA.

References
PMID 18238778, PMID 21873652, PMID 16214399, PMID 8944226, PMID 24549054, PMID 7772607, PMID 14702039, PMID 17974005